AGORA2 Streptococcus pneumoniae GA02714: Valine, leucine, and isoleucine metabolism
Organism: Streptococcus pneumoniae GA02714
22 reactions and 12 genes.

1. dihydroxy-acid dehydratase (2,3-dihydroxy-3-methylbutanoate), EC 4.2.1.9
   (R)-2,3-Dihydroxy-3-methylbutanoate -> 3-methyl-2-oxobutanoate + H2O  (cytosol)
   Genes: 760744.3.2188.peg
   MetaNetX MNXR68691

2. 3-methyl-2-oxobutanoate synthase, EC 2.3.3.13, 4.1.3.12
   3-Carboxy-3-hydroxy-4-methylpentanoate + CoA + H+ <-> 3-methyl-2-oxobutanoate + Acetyl-CoA + H2O  (cytosol)
   Genes: 760744.3.1321.peg or 760744.3.1322.peg
   MetaNetX MNXR3135

3. Valine Transaminase, EC 2.6.1.42, 2.6.1.6
   2-Oxoglutarate + L-valine <-> 3-methyl-2-oxobutanoate + L-glutamate  (cytosol)
   Genes: 760744.3.922_18.peg
   KEGG R01214; MetaNetX MNXR96230

4. Isoleucine Transaminase, EC 2.6.1.42
   2-Oxoglutarate + L-isoleucine <-> 3-methyl-2-oxopentanoate + L-glutamate  (cytosol)
   Genes: 760744.3.922_18.peg
   Rhea 24804; KEGG R02199; MetaNetX MNXR96228

5. 2-oxoisovalerate dehydrogenase (acylating; 3-methyl-2-oxopentanoate), EC 1.2.1.25
   3-methyl-2-oxopentanoate + CoA + NAD+ -> 2-methylbutanoyl-CoA(4-) + CO2 + NADH  (cytosol)
   MetaNetX MNXR79602

6. Leucine Transaminase, EC 2.6.1.42, 2.6.1.6, 2.6.1.67
   2-Oxoglutarate + L-leucine <-> 4-methyl-2-oxopentanoate + L-glutamate  (cytosol)
   Genes: 760744.3.922_18.peg
   Rhea 18324; KEGG R01090; MetaNetX MNXR96229

7. 2-oxoisovalerate dehydrogenase (acylating; 4-methyl-2-oxopentaoate), EC 1.2.1.25
   4-methyl-2-oxopentanoate + CoA + NAD+ <-> CO2 + Isovaleryl-CoA + NADH  (cytosol)
   MetaNetX MNXR3955

8. (2R,3S)-3-methylmalate:NAD+ oxidoreductase
   D-erythro-3-Methylmalate + NAD+ -> 2-Oxobutanoate + CO2 + NADH  (cytosol)
   Genes: 760744.3.1320.peg

9. (S)-2-Aceto-2-hydroxybutanoate pyruvate-lyase (carboxylating), EC 2.2.1.6
   2-Oxobutanoate + Hydroxy ethyl Thiamin diphosphate <-> (S)-2-Aceto-2-hydroxybutanoate + Thiamine diphosphate  (cytosol)
   Genes: 760744.3.499_6.peg or 760744.3.500_7.peg
   MetaNetX MNXR79679

10. (S)-2-Aceto-2-hydroxybutanoate isomerase, EC 1.1.1.86, 5.4.99.3
   (S)-2-Aceto-2-hydroxybutanoate <-> (R)-3-Hydroxy-3-methyl-2-oxopentanoate  (cytosol)
   Genes: CN53_RS06045
   MetaNetX MNXR76597

11. (R)-2,3-Dihydroxy-3-methylpentanoate:NADP+ oxidoreductase, EC 1.1.1.86
   (R)-2,3-Dihydroxy-3-methylpentanoate + NADP+ <-> (R)-3-Hydroxy-3-methyl-2-oxopentanoate + H+ + NADPH  (cytosol)
   Genes: CN53_RS06045
   MetaNetX MNXR83171

12. ketol-acid reductoisomerase (2-Acetolactate), EC 1.1.1.86
   (S)-2-Aceto-2-hydroxybutanoate + H+ + NADPH <-> (R)-2,3-Dihydroxy-3-methylpentanoate + NADP+  (cytosol)
   Genes: 760744.3.501.peg

13. Dihydroxy-acid dehydratase (2,3-dihydroxy-3-methylpentanoate), EC 4.2.1.9
   (R)-2,3-Dihydroxy-3-methylpentanoate -> 3-methyl-2-oxopentanoate + H2O  (cytosol)
   Genes: 760744.3.2188.peg
   MetaNetX MNXR79704

14. pyruvatethiamin diphosphate acetaldehydetransferase, EC 2.2.1.6
   H+ + Pyruvate + Thiamine diphosphate -> CO2 + Hydroxy ethyl Thiamin diphosphate  (cytosol)
   Genes: CN53_RS06040 and CN53_RS06035
   MetaNetX MNXR73600

15. 2-Acetolactate pyruvate-lyase (carboxylating), EC 2.2.1.6
   (S)-2-Acetolactate + Thiamine diphosphate <-> Hydroxy ethyl Thiamin diphosphate + Pyruvate  (cytosol)
   Genes: 760744.3.499_6.peg or 760744.3.500_7.peg
   MetaNetX MNXR70454

16. 3-isopropylmalate dehydrogenase (EC 1.1.1.85)
   3-Carboxy-2-hydroxy-4-methylpentanoate + NAD+ <-> 3-Carboxy-4-methyl-2-oxopentanoate + H+ + NADH  (cytosol)
   Genes: 760744.3.1320.peg
   MetaNetX MNXR3132

17. 2-Oxo-4-methyl-3-carboxypentanoate decarboxylation, EC 1.1.1.85
   3-Carboxy-4-methyl-2-oxopentanoate + H+ -> 4-methyl-2-oxopentanoate + CO2  (cytosol)
   MetaNetX MNXR3962

18. 3-isopropylmalate dehydratase, EC 4.2.1.33
   3-Carboxy-2-hydroxy-4-methylpentanoate <-> 2-Isopropylmaleate + H2O  (cytosol)
   Genes: 760744.3.1318_16.peg
   MetaNetX MNXR3134

19. 2-isopropylmalate hydratase, EC 4.2.1.33
   2-Isopropylmaleate + H2O <-> 3-Carboxy-3-hydroxy-4-methylpentanoate  (cytosol)
   Genes: 760744.3.1318_16.peg
   MetaNetX MNXR3133

20. ketol-acid reductoisomerase (2,3-dihydroxy-3-methylbutanoate), EC 1.1.1.86
   (R)-2,3-Dihydroxy-3-methylbutanoate + NADP+ <-> (S)-2-Acetolactate + H+ + NADPH  (cytosol)
   Genes: 760744.3.501.peg
   MetaNetX MNXR69294

21. (S)-2-Acetolactate isomerase, EC 5.4.99.3, 1.1.1.86
   (S)-2-Acetolactate <-> 2-Oxo-3-hydroxyisovalerate  (cytosol)
   Genes: 760744.3.501.peg
   MetaNetX MNXR74397

22. ketol-acid reductoisomerase (2,3-dihydroxy-3-methylbutanoate), EC 1.1.1.86
   (R)-2,3-Dihydroxy-3-methylbutanoate + NADP+ <-> 2-Oxo-3-hydroxyisovalerate + H+ + NADPH  (cytosol)
   Genes: 760744.3.501.peg
   MetaNetX MNXR74267

Genes: CN53_RS06045, 760744.3.1321.peg, 760744.3.1322.peg, 760744.3.499_6.peg, 760744.3.500_7.peg, CN53_RS06040, CN53_RS06035, 760744.3.501.peg, 760744.3.2188.peg, 760744.3.922_18.peg, 760744.3.1320.peg, 760744.3.1318_16.peg